I49 (AGStecher/OMM12-Resource): 10-trans-heptadecenoyl-CoA degradation (reductase-dependent, yeast)
Organism: Limosilactobacillus reuteri
19 reactions and 1 gene.

reaction | equation | compartment | EC | gene rule | PMID
Succinyl-CoA:acetyl-CoA C-acyltransferase | CoA + 3-Oxoadipyl-CoA → Acetyl-CoA + Succinyl-CoA | cytosol | 2.3.1.9, 2.3.1.16 | QQR15524_1 | -
acetyl-CoA:propanoyl-CoA 2-C-acetyltransferase | Acetyl-CoA + Propionyl-CoA ⇌ CoA + 2-Methylacetoacetyl-CoA | cytosol | 2.3.1.9, 2.3.1.16 | QQR15524_1 | -
butanoyl-CoA:acetyl-CoA C-butanoyltransferase | Acetyl-CoA + Butyryl-CoA ⇌ CoA + 3-Oxohexanoyl-CoA | cytosol | 2.3.1.9, 2.3.1.16 | QQR15524_1 | -
Octanoyl-CoA:acetyl-CoA C-acyltransferase | Acetyl-CoA + Octanoyl-CoA ⇌ CoA + 3-Oxodecanoyl-CoA | cytosol | 2.3.1.9, 2.3.1.16 | QQR15524_1 | -
myristoyl-CoA:acetylCoA C-myristoyltransferase | Acetyl-CoA + Myristoyl-CoA ⇌ CoA + 3-Oxopalmitoyl-CoA | cytosol | 2.3.1.9, 2.3.1.16 | QQR15524_1 | -
Decanoyl-CoA:acetyl-CoA C-acyltransferase | Acetyl-CoA + Decanoyl-CoA ⇌ CoA + 3-Oxododecanoyl-CoA | cytosol | 2.3.1.9, 2.3.1.16 | QQR15524_1 | -
Hexanoyl-CoA:acetyl-CoA C-acyltransferase | Acetyl-CoA + Hexanoyl-CoA ⇌ CoA + 3-Oxooctanoyl-CoA | cytosol | 2.3.1.9, 2.3.1.16 | QQR15524_1 | -
rxn03796 | CoA + Benzoyl acetyl-CoA ⇌ H+ + Acetyl-CoA + Benzoyl-CoA | cytosol | 2.3.1.9, 2.3.1.16 | QQR15524_1 | -
Acyl-CoA:acetyl-CoA C-acyltransferase | Acetyl-CoA + Acyl-CoA ⇌ CoA + 3-Oxoacyl-CoA | cytosol | 2.3.1.9, 2.3.1.16 | QQR15524_1 | -
Lauroyl-CoA:acetyl-CoA C-acyltransferase | Acetyl-CoA + Lauroyl-CoA ⇌ CoA + 3-Oxotetradecanoyl-CoA | cytosol | 2.3.1.9, 2.3.1.16 | QQR15524_1 | -
rxn07681 | Acetyl-CoA + OPC6-CoA ⇌ CoA + 3-Oxo-OPC8-CoA | cytosol | 2.3.1.9, 2.3.1.16 | QQR15524_1 | -
rxn07685 | Acetyl-CoA + OPC4-CoA ⇌ CoA + 3-Oxo-OPC6-CoA | cytosol | 2.3.1.9, 2.3.1.16 | QQR15524_1 | -
rxn07689 | Acetyl-CoA + (+)-7-Isojasmonic acid CoA ⇌ CoA + 3-Oxo-OPC4-CoA | cytosol | 2.3.1.9, 2.3.1.16 | QQR15524_1 | -
rxn07727 | Acetyl-CoA + (4Z,7Z,10Z,13Z,16Z,19Z)-Docosahexaenoyl-CoA ⇌ CoA + (6Z,9Z,12Z,15Z,18Z,21Z)-3-Oxotetracosahexa-6,9,12,15,18,21-enoyl-CoA | cytosol | 2.3.1.9, 2.3.1.16 | QQR15524_1 | -
rxn07743 | Acetyl-CoA + (4Z,7Z,10Z,13Z,16Z)-Docosapentaenoyl-CoA ⇌ CoA + (6Z,9Z,12Z,15Z,18Z)-3-Oxotetracosapenta-6,9,12,15,18-enoyl-CoA | cytosol | 2.3.1.9, 2.3.1.16 | QQR15524_1 | -
7-methyl-3-oxo-6-octenoyl-CoA:acetyl-CoA C-acyltransferase | CoA + 7-Methyl-3-oxo-6-octenoyl-CoA ⇌ Acetyl-CoA + 5-Methylhex-4-enoyl-CoA | cytosol | 2.3.1.9, 2.3.1.16 | QQR15524_1 | -
3-methylcrotonyl-CoA:acetyl-CoA C-acyltransferase | CoA + 5-Methyl-3-oxo-4-hexenoyl-CoA ⇌ H+ + Acetyl-CoA + Dimethylacryloyl-CoA | cytosol | 2.3.1.9, 2.3.1.16 | QQR15524_1 | -
acetyl-CoA C-acyltransferase, putative / 3-ketoacyl-CoA thiolase, putative | CoA + 3alpha,7alpha-Dihydroxy-5beta-24-oxocholestanoyl-CoA → Propionyl-CoA + Chenodeoxyglycocholoyl-CoA | cytosol | 2.3.1.9, 2.3.1.16 | QQR15524_1 | -
3-ketoacyl-CoA thiolase | CoA + 3-Oxostearoyl-CoA → H+ + Acetyl-CoA + Palmitoyl-CoA | cytosol | 2.3.1.9, 2.3.1.16 | QQR15524_1 | -